Cardiolipin Biosynthesis CL(15:0/a-15:0/17:0/i-20:0) (SMP0222356)

Organism: Homo sapiens
Category: Metabolite Pathway / Metabolic

Summary
Cardiolipin (CL) is an important component of the inner mitochondrial membrane where it constitutes about 20% of the total lipid composition. It is essential for the optimal function of numerous enzymes that are involved in mitochondrial energy metabolism (Wikipedia). Cardiolipin biosynthesis occurs mainly in the mitochondria, but there also exists an alternative synthesis route for CDP-diacylglycerol that takes place in the endoplasmic reticulum. This second route may supplement this pathway. All membrane-localized enzymes are coloured dark green in the image. First, dihydroxyacetone phosphate (or glycerone phosphate) from glycolysis is used by the cytosolic enzyme glycerol-3-phosphate dehydrogenase [NAD(+)] to synthesize sn-glycerol 3-phosphate. Second, the mitochondrial outer membrane enzyme glycerol-3-phosphate acyltransferase esterifies an acyl-group to the sn-1 position of sn-glycerol 3-phosphate to form 1-acyl-sn-glycerol 3-phosphate (lysophosphatidic acid or LPA). Third, the enzyme 1-acyl-sn-glycerol-3-phosphate acyltransferase converts LPA into phosphatidic acid (PA or 1,2-diacyl-sn-glycerol 3-phosphate) by esterifying an acyl-group to the sn-2 position of the glycerol backbone. PA is then transferred to the inner mitochondrial membrane to continue cardiolipin synthesis. Fourth, magnesium-dependent phosphatidate cytidylyltransferase catalyzes the conversion of PA into CDP-diacylglycerol. Fifth, CDP-diacylglycerol--glycerol-3-phosphate 3-phosphatidyltransferase synthesizes phosphatidylglycerophosphate (PGP). Sixth, phosphatidylglycerophosphatase and protein-tyrosine phosphatase dephosphorylates PGP to form phosphatidylglycerol (PG). Last, cardiolipin synthase catalyzes the synthesis of cardiolipin by transferring a phosphatidyl group from a second CDP-diacylglycerol to PG. It requires a divalent metal cation cofactor.

Reactions among these elements
1. Dihydroxyacetone phosphate + NADH => Glycerol 3-phosphate + NAD; catalyst: Glycerol-3-phosphate dehydrogenase [NAD(+)], cytoplasmic (GPD1)
2. CDP-DG(15:0/15:0) + Glycerol 3-phosphate => PGP(15:0/15:0) + Cytidine monophosphate; catalyst: CDP-diacylglycerol--glycerol-3-phosphate 3-phosphatidyltransferase, mitochondrial

Proteins
Glycerol-3-phosphate dehydrogenase [NAD(+)], cytoplasmic (GPD1, P21695); 1-Acyl-sn-glycerol-3-phosphate acyltransferase epsilon (AGPAT5, Q9NUQ2); Phosphatidate cytidylyltransferase 2 (CDS2, O95674); CDP-diacylglycerol--glycerol-3-phosphate 3-phosphatidyltransferase, mitochondrial (PGS1, Q32NB8); Phosphatidylglycerophosphatase and protein-tyrosine phosphatase 1 (PTPMT1, Q8WUK0); Cardiolipin synthase (CRLS1, Q9UJA2); Glycerol-3-phosphate acyltransferase

Genes in the diagram
GPAM

Metabolites
CDP-DG(15:0/15:0); Coenzyme A; Cytidine monophosphate; Cytidine triphosphate; Dihydroxyacetone phosphate; Glycerol 3-phosphate; Hydrogen Ion; LysoPA(15:0/0:0); NAD; NADH; Oleoyl-CoA; PA(15:0/15:0); PG(16:0/16:0); PGP(15:0/15:0); Phosphate; Pyrophosphate; Tetradecanoyl-CoA ; Water

References
PMID 16678169, PMID 21173190, PMID 22409430, PMID 16460752, PMID 24549054, PMID 7772607, PMID 14702039, PMID 17974005